# Novobiocin biosynthesis - Erythrobacter sp. JK5
KEGG pathway eryt00401
Organism: Erythrobacter sp. JK5 (Prokaryotes > Bacteria > Alphaproteobacteria > Erythrobacter)
Genes are placed on KEGG's reference pathway by orthology. The organism may not use every step.
Class: Metabolism > Biosynthesis of other secondary metabolites

Reactions:
L-Tyrosine <=> 3-(4-Hydroxyphenyl)pyruvate. L-Tyrosine + 2-Oxoglutarate <=> 3-(4-Hydroxyphenyl)pyruvate + L-Glutamate (R00734, EC 2.6.1.57, 2.6.1.9). Catalysed by histidinol-phosphate aminotransferase: KDC96_10625; aromatic-amino-acid transaminase: KDC96_09970.
Prephenate => 3-(4-Hydroxyphenyl)pyruvate. Prephenate + NAD+ <=> 3-(4-Hydroxyphenyl)pyruvate + CO2 + NADH + H+ (R01728, EC 1.3.1.12). Catalysed by cyclohexadieny/prephenate dehydrogenase: KDC96_10630.
